One subsystem of Path2Models BMID000000142215, a genome-scale metabolic model of Listeria monocytogenes L312: 7 reactions and 6 genes.
The model assigns no subsystems; reactions are grouped by the KEGG pathway of their KEGG reaction, so a group may be only a fragment of its pathway. Arrows are two-way because the pipeline did not curate directions.

- 2-oxoglutarate + L-phenylalanine ⇌ keto-phenylpyruvate + L-glutamate in the intracellular. L-Phenylalanine:2-oxoglutarate aminotransferase (EC 2.6.1.1, 2.6.1.24, 2.6.1.42, 2.6.1.5, 2.6.1.57, 2.6.1.58, 2.6.1.60, 2.6.1.7, 2.6.1.9), encoded by LMOL312_1935 or LMOL312_1907.
- 2-oxoglutarate + D-phenylalanine zwitterion ⇌ keto-phenylpyruvate + D-glutamate in the intracellular. D-Phenylalanine:2-oxoglutarate aminotransferase (EC 2.6.1.21), encoded by LMOL312_1621.
- H2O + NAD(+) + L-phenylalanine ⇌ H(+) + NADH(2-) + NH4(+) + keto-phenylpyruvate in the intracellular. L-phenylalanine:NAD+ oxidoreductase (deaminating) (EC 1.4.1.20, 1.4.1.9), encoded by LMOL312_1907 or LMOL312_1935.
- H(+) + NADH(2-) + acetyl-CoA(4-) ⇌ CoA + acetaldehyde + NAD(+) in the intracellular. acetaldehyde:NAD+ oxidoreductase (CoA-acetylating) (EC 1.2.1.10), encoded by LMOL312_1636.
- H(+) + H2O + 2-phenylacetamide ⇌ H(+) + NH4(+) + phenylacetate in the intracellular. 2-phenylacetamide amidohydrolase (EC 3.5.1.4), encoded by LMOL312_0849 or LMOL312_2563.
- H2O + dioxygen + L-phenylalanine ⇌ NH4(+) + keto-phenylpyruvate + hydrogen peroxide in the intracellular. L-Phenylalanine:oxygen oxidoreductase (deaminating) (EC 1.4.3.2), encoded by LMOL312_1907 or LMOL312_1935.
- pyruvate + L-phenylalanine ⇌ keto-phenylpyruvate + L-alanine zwitterion in the intracellular. L-phenylalanine:pyruvate aminotransferase (EC 2.6.1.58), encoded by LMOL312_1907 or LMOL312_1935.

Genes: LMOL312_1935, LMOL312_1907, LMOL312_1621, LMOL312_0849, LMOL312_2563, LMOL312_1636

Subsystem: Phenylalanine metabolism